De Novo Triacylglycerol Biosynthesis TG(18:1(9Z)/18:1(11Z)/18:3(9Z,12Z,15Z)) (SMP0155112)

Organism: Bos taurus
Category: Metabolite Pathway / Metabolic
Propagated by homology from SMP0022289

Summary:
A triglyceride (TG, triacylglycerol, TAG, or triacylglyceride) is an ester derived from glycerol and three fatty acids. Triglycerides are the main constituents of body fat in humans and other animals, as well as vegetable fat. They are also present in the blood to enable the bidirectional transference of adipose fat and blood glucose from the liver, and are a major component of human skin oils. (Wikipedia) De novo biosynthesis of triglycerides is also known as the phosphatidic acid pathway, and it is mainly associated with the liver and adipose tissue. All membrane-localized enzymes are coloured dark green in the image. First, dihydroxyacetone phosphate (or glycerone phosphate) from glycolysis is used by the cytosolic enzyme glycerol-3-phosphate dehydrogenase [NAD(+)] to synthesize sn-glycerol 3-phosphate. Second, the mitochondrial outer membrane enzyme glycerol-3-phosphate acyltransferase esterifies an acyl-group to the sn-1 position of sn-glycerol 3-phosphate to form 1-acyl-sn-glycerol 3-phosphate (lysophosphatidic acid or LPA). The next three steps are localized to the endoplasmic reticulum membrane. The enzyme 1-acyl-sn-glycerol-3-phosphate acyltransferase converts LPA into phosphatidic acid (1,2-diacyl-sn-glycerol 3-phosphate) by esterifying an acyl-group to the sn-2 position of the glycerol backbone. Next, magnesium-dependent phosphatidate phosphatase catalyzes the conversion of phosphatidic acid into diacylglycerol. Last, the enzyme diacylglycerol O-acyltransferase synthesizes triacylglycerol from diacylglycerol and a fatty acyl-CoA.

Reactions among these elements:
1. Dihydroxyacetone phosphate + NADH => Glycerol 3-phosphate + NAD; enzyme: Glycerol-3-phosphate dehydrogenase [NAD(+)], cytoplasmic (GPD1)
2. Oleoyl-CoA + Glycerol 3-phosphate => Coenzyme A + LysoPA(18:1(9Z)/0:0); enzyme: Glycerol-3-phosphate acyltransferase (GNPAT), glycerol-3-phosphate acyltransferase
3. LysoPA(18:1(9Z)/0:0) + cis-Vaccenoyl-CoA => Coenzyme A + PA(18:1(9Z)/18:1(11Z)); enzyme: 1-Acyl-sn-glycerol-3-phosphate acyltransferase
4. PA(18:1(9Z)/18:1(11Z)) + Water => DG(18:1(9Z)/18:1(11Z)/0:0) + Phosphate; enzyme: Phosphatidate phosphatase
5. DG(18:1(9Z)/18:1(11Z)/0:0) + α-Linolenoyl-CoA => TG(18:1(9Z)/18:1(11Z)/18:3(9Z,12Z,15Z)) + Coenzyme A; enzyme: Diacylglycerol O-acyltransferase

Proteins:
Glycerol-3-phosphate dehydrogenase [NAD(+)], cytoplasmic (GPD1, Q5EA88)

Metabolites:
cis-Vaccenoyl-CoA; Coenzyme A; DG(18:1(9Z)/18:1(11Z)/0:0); Dihydroxyacetone phosphate; Glycerol 3-phosphate; Hydrogen Ion; LysoPA(18:1(9Z)/0:0); NAD; NADH; Oleoyl-CoA; PA(18:1(9Z)/18:1(11Z)); Phosphate; TG(18:1(9Z)/18:1(11Z)/18:3(9Z,12Z,15Z)); Water; α-Linolenoyl-CoA

References:
PMID 16305752, PMID 16276094, PMID 11860120, PMID 19393038, PMID 11827942, PMID 12077321